Amino acids and related molecules in an organism or community that the file does not name
Subsystem of JB_bin_5_pep (JianfengLiu1/Biohydrogen_GEMs_iMeta), a genome-scale metabolic model of an organism or community that the file does not name. It holds 3 reactions and 1 gene.
The model file names no subsystems; reactions are grouped by the subsystem or pathway that their identifiers have in BiGG, VMH, KEGG or MetaCyc, so a group may be only a fragment of its pathway.

1. Imidazole glycerol 3 phosphate synthase, EC 2.4.2.-, 4.1.3.-
   L-Glutamine + 5-[(5-phospho-1-deoxyribulos-1-ylamino)methylideneamino]-1-(5-phosphoribosyl)imidazole-4-carboxamide -> 5-Amino-1-(5-Phospho-D-ribosyl)imidazole-4-carboxamide + D-erythro-1-(Imidazol-4-yl)glycerol 3-phosphate + L-Glutamate + H+  (cytosol)
   Genes: JB_bin_5_GM000195

2. Imidazoleglycerol phosphate dehydratase, EC 4.2.1.19
   D-erythro-1-(Imidazol-4-yl)glycerol 3-phosphate -> H2O + 3-(Imidazol-4-yl)-2-oxopropyl phosphate  (cytosol)

3. 5 deoxyribos 5 ylhomocysteinase, EC 4.4.1.21
   H2O + S-Ribosyl-L-homocysteine -> L-Homocysteine + D-Ribose  (cytosol)